Lipopolysaccharide Biosynthesis / Recycling in an organism or community that the file does not name
Subsystem of L_lactis_fbc (behzadk/ParaGEM), a genome-scale metabolic model of an organism or community that the file does not name. It holds 4 reactions.
The model file names no subsystems; reactions are grouped by the subsystem or pathway that their identifiers have in BiGG, VMH, KEGG or MetaCyc, so a group may be only a fragment of its pathway.

- Undecaprenyl phosphate + UDPgalactose => UMP + Undecaprenyl-diphosphate-galactose in the cytosol. Galactosyltransferase LPS O antigen biosynthesis, no gene assigned.
- DTDP-L-rhamnose + Undecaprenyl-diphosphate-galactose => DTDP + H+ + Undecaprenyl-diphosphate-galactose-rhamnose in the cytosol. Rhamnosyl transferase LPS O antigen biosynthesis, no gene assigned.
- GDP-D-mannose + Undecaprenyl-diphosphate-galactose-rhamnose => GDP + H+ + Undecaprenyl-diphosphate-galactose-rhamnose-mannose in the cytosol. Mannosyl transferase LPS O antigen biosynthesis, no gene assigned.
- Undecaprenyl-diphosphate-galactose-rhamnose-mannose + CDP-abequose => CDP + H+ + Undecaprenyl diphosphate galactose-rhamnose-mannose-abequose in the cytosol. Abequosyl transferase LPS O antigen biosynthesis, no gene assigned.